Pathway: Metabolic pathways - Acidovorax ebreus (part 1 of 7)
KEGG pathway dia01100
Organism: Acidovorax ebreus (Prokaryotes > Bacteria > Betaproteobacteria > Diaphorobacter)
Derived from the reference map by orthology, which does not show that the pathway is active here.
Class: Pathway map

[Fatty acid biosynthesis, elongation (module M00083, complete in this genome)]
1. Acetyl-[acyl-carrier protein] + Malonyl-[acyl-carrier protein] <=> Acetoacetyl-[acp]. Acetyl-[acyl-carrier protein] + Malonyl-[acyl-carrier protein] <=> Acetoacetyl-[acp] + CO2 + Acyl-carrier protein (R04355, EC 2.3.1.179, 2.3.1.41). Catalysed by 3-oxoacyl-[acyl-carrier-protein] synthase I: Dtpsy_0542; 3-oxoacyl-[acyl-carrier-protein] synthase II: Dtpsy_2629.
2. Acetoacetyl-[acp] <=> (3R)-3-Hydroxybutanoyl-[acyl-carrier protein]. (3R)-3-Hydroxybutanoyl-[acyl-carrier protein] + NADP+ <=> Acetoacetyl-[acp] + NADPH + H+ (R04533, EC 1.1.1.100). Catalysed by 3-oxoacyl-[acyl-carrier protein] reductase: Dtpsy_2631, Dtpsy_2744, Dtpsy_3330.
3. (3R)-3-Hydroxybutanoyl-[acyl-carrier protein] <=> But-2-enoyl-[acyl-carrier protein]. (3R)-3-Hydroxybutanoyl-[acyl-carrier protein] <=> But-2-enoyl-[acyl-carrier protein] + H2O (R04428, EC 4.2.1.59). Catalysed by 3-hydroxyacyl-[acyl-carrier protein] dehydratase / trans-2-decenoyl-[acyl-carrier protein] isomerase: Dtpsy_0541; 3-hydroxyacyl-[acyl-carrier-protein] dehydratase: Dtpsy_1234.
4. But-2-enoyl-[acyl-carrier protein] <=> Butyryl-[acp]. Butyryl-[acp] + NAD+ <=> But-2-enoyl-[acyl-carrier protein] + NADH + H+ (R04429, EC 1.3.1.9). Catalysed by enoyl-[acyl-carrier protein] reductase I: Dtpsy_1919. Alternatively: Butyryl-[acp] + NADP+ <=> But-2-enoyl-[acyl-carrier protein] + NADPH + H+ (R04430, EC 1.3.1.10). Catalysed by enoyl-[acyl-carrier protein] reductase I: Dtpsy_1919.
5. Butyryl-[acp] + Malonyl-[acyl-carrier protein] <=> 3-Oxohexanoyl-[acp]. Butyryl-[acp] + Malonyl-[acyl-carrier protein] <=> 3-Oxohexanoyl-[acp] + CO2 + Acyl-carrier protein (R04952, EC 2.3.1.179, 2.3.1.41). Catalysed by 3-oxoacyl-[acyl-carrier-protein] synthase I: Dtpsy_0542; 3-oxoacyl-[acyl-carrier-protein] synthase II: Dtpsy_2629.
6. 3-Oxohexanoyl-[acp] <=> (3R)-3-Hydroxyhexanoyl-[acyl-carrier protein]. (3R)-3-Hydroxyhexanoyl-[acyl-carrier protein] + NADP+ <=> 3-Oxohexanoyl-[acp] + NADPH + H+ (R04953, EC 1.1.1.100). Catalysed by 3-oxoacyl-[acyl-carrier protein] reductase: Dtpsy_2631, Dtpsy_2744, Dtpsy_3330.
7. (3R)-3-Hydroxyhexanoyl-[acyl-carrier protein] <=> trans-Hex-2-enoyl-[acp]. (3R)-3-Hydroxyhexanoyl-[acyl-carrier protein] <=> trans-Hex-2-enoyl-[acp] + H2O (R04954, EC 4.2.1.59). Catalysed by 3-hydroxyacyl-[acyl-carrier protein] dehydratase / trans-2-decenoyl-[acyl-carrier protein] isomerase: Dtpsy_0541; 3-hydroxyacyl-[acyl-carrier-protein] dehydratase: Dtpsy_1234.
8. trans-Hex-2-enoyl-[acp] <=> Hexanoyl-[acp]. Hexanoyl-[acp] + NAD+ <=> trans-Hex-2-enoyl-[acp] + NADH + H+ (R04955, EC 1.3.1.9). Catalysed by enoyl-[acyl-carrier protein] reductase I: Dtpsy_1919. Alternatively: Hexanoyl-[acp] + NADP+ <=> trans-Hex-2-enoyl-[acp] + NADPH + H+ (R04956, EC 1.3.1.10). Catalysed by enoyl-[acyl-carrier protein] reductase I: Dtpsy_1919.
9. Hexanoyl-[acp] + Malonyl-[acyl-carrier protein] <=> 3-Oxooctanoyl-[acp]. Hexanoyl-[acp] + Malonyl-[acyl-carrier protein] <=> 3-Oxooctanoyl-[acp] + CO2 + Acyl-carrier protein (R04957, EC 2.3.1.179, 2.3.1.41). Catalysed by 3-oxoacyl-[acyl-carrier-protein] synthase I: Dtpsy_0542; 3-oxoacyl-[acyl-carrier-protein] synthase II: Dtpsy_2629.
10. 3-Oxooctanoyl-[acp] <=> (3R)-3-Hydroxyoctanoyl-[acyl-carrier protein]. (3R)-3-Hydroxyoctanoyl-[acyl-carrier protein] + NADP+ <=> 3-Oxooctanoyl-[acp] + NADPH + H+ (R04536, EC 1.1.1.100). Catalysed by 3-oxoacyl-[acyl-carrier protein] reductase: Dtpsy_2631, Dtpsy_2744, Dtpsy_3330.
11. (3R)-3-Hydroxyoctanoyl-[acyl-carrier protein] <=> trans-Oct-2-enoyl-[acp]. (3R)-3-Hydroxyoctanoyl-[acyl-carrier protein] <=> trans-Oct-2-enoyl-[acp] + H2O (R04537, EC 4.2.1.59). Catalysed by 3-hydroxyacyl-[acyl-carrier protein] dehydratase / trans-2-decenoyl-[acyl-carrier protein] isomerase: Dtpsy_0541; 3-hydroxyacyl-[acyl-carrier-protein] dehydratase: Dtpsy_1234.
12. trans-Oct-2-enoyl-[acp] <=> Octanoyl-[acp]. Octanoyl-[acp] + NAD+ <=> trans-Oct-2-enoyl-[acp] + NADH + H+ (R04958, EC 1.3.1.9). Catalysed by enoyl-[acyl-carrier protein] reductase I: Dtpsy_1919. Alternatively: Octanoyl-[acp] + NADP+ <=> trans-Oct-2-enoyl-[acp] + NADPH + H+ (R04959, EC 1.3.1.10). Catalysed by enoyl-[acyl-carrier protein] reductase I: Dtpsy_1919.
13. Octanoyl-[acp] + Malonyl-[acyl-carrier protein] <=> 3-Oxodecanoyl-[acp]. Octanoyl-[acp] + Malonyl-[acyl-carrier protein] <=> 3-Oxodecanoyl-[acp] + CO2 + Acyl-carrier protein (R04960, EC 2.3.1.179, 2.3.1.41). Catalysed by 3-oxoacyl-[acyl-carrier-protein] synthase I: Dtpsy_0542; 3-oxoacyl-[acyl-carrier-protein] synthase II: Dtpsy_2629.
14. 3-Oxodecanoyl-[acp] <=> (3R)-3-Hydroxydecanoyl-[acyl-carrier protein]. (3R)-3-Hydroxydecanoyl-[acyl-carrier protein] + NADP+ <=> 3-Oxodecanoyl-[acp] + NADPH (R04534, EC 1.1.1.100). Catalysed by 3-oxoacyl-[acyl-carrier protein] reductase: Dtpsy_2631, Dtpsy_2744, Dtpsy_3330.
15. (3R)-3-Hydroxydecanoyl-[acyl-carrier protein] <=> trans-Dec-2-enoyl-[acp]. (3R)-3-Hydroxydecanoyl-[acyl-carrier protein] <=> trans-Dec-2-enoyl-[acp] + H2O (R04535, EC 4.2.1.59). Catalysed by 3-hydroxyacyl-[acyl-carrier protein] dehydratase / trans-2-decenoyl-[acyl-carrier protein] isomerase: Dtpsy_0541; 3-hydroxyacyl-[acyl-carrier-protein] dehydratase: Dtpsy_1234.
16. trans-Dec-2-enoyl-[acp] <=> Decanoyl-[acp]. Decanoyl-[acp] + NAD+ <=> trans-Dec-2-enoyl-[acp] + NADH + H+ (R04961, EC 1.3.1.9). Catalysed by enoyl-[acyl-carrier protein] reductase I: Dtpsy_1919. Alternatively: Decanoyl-[acp] + NADP+ <=> trans-Dec-2-enoyl-[acp] + NADPH + H+ (R04962, EC 1.3.1.10). Catalysed by enoyl-[acyl-carrier protein] reductase I: Dtpsy_1919.
17. Decanoyl-[acp] + Malonyl-[acyl-carrier protein] <=> 3-Oxododecanoyl-[acp]. Decanoyl-[acp] + Malonyl-[acyl-carrier protein] <=> 3-Oxododecanoyl-[acp] + CO2 + Acyl-carrier protein (R04963, EC 2.3.1.179, 2.3.1.41). Catalysed by 3-oxoacyl-[acyl-carrier-protein] synthase I: Dtpsy_0542; 3-oxoacyl-[acyl-carrier-protein] synthase II: Dtpsy_2629.
18. 3-Oxododecanoyl-[acp] <=> (3R)-3-Hydroxydodecanoyl-[acyl-carrier protein]. (3R)-3-Hydroxydodecanoyl-[acyl-carrier protein] + NADP+ <=> 3-Oxododecanoyl-[acp] + NADPH + H+ (R04964, EC 1.1.1.100). Catalysed by 3-oxoacyl-[acyl-carrier protein] reductase: Dtpsy_2631, Dtpsy_2744, Dtpsy_3330.
19. (3R)-3-Hydroxydodecanoyl-[acyl-carrier protein] <=> trans-Dodec-2-enoyl-[acp]. (3R)-3-Hydroxydodecanoyl-[acyl-carrier protein] <=> trans-Dodec-2-enoyl-[acp] + H2O (R04965, EC 4.2.1.59). Catalysed by 3-hydroxyacyl-[acyl-carrier protein] dehydratase / trans-2-decenoyl-[acyl-carrier protein] isomerase: Dtpsy_0541; 3-hydroxyacyl-[acyl-carrier-protein] dehydratase: Dtpsy_1234.
20. trans-Dodec-2-enoyl-[acp] <=> Dodecanoyl-[acyl-carrier protein]. Dodecanoyl-[acyl-carrier protein] + NAD+ <=> trans-Dodec-2-enoyl-[acp] + NADH + H+ (R04724, EC 1.3.1.9). Catalysed by enoyl-[acyl-carrier protein] reductase I: Dtpsy_1919. Alternatively: Dodecanoyl-[acyl-carrier protein] + NADP+ <=> trans-Dodec-2-enoyl-[acp] + NADPH + H+ (R04725, EC 1.3.1.10). Catalysed by enoyl-[acyl-carrier protein] reductase I: Dtpsy_1919.
21. Dodecanoyl-[acyl-carrier protein] + Malonyl-[acyl-carrier protein] <=> 3-Oxotetradecanoyl-[acp]. Dodecanoyl-[acyl-carrier protein] + Malonyl-[acyl-carrier protein] <=> 3-Oxotetradecanoyl-[acp] + CO2 + Acyl-carrier protein (R04726, EC 2.3.1.179, 2.3.1.41). Catalysed by 3-oxoacyl-[acyl-carrier-protein] synthase I: Dtpsy_0542; 3-oxoacyl-[acyl-carrier-protein] synthase II: Dtpsy_2629.
22. 3-Oxotetradecanoyl-[acp] <=> (3R)-3-Hydroxytetradecanoyl-[acyl-carrier protein]. (3R)-3-Hydroxytetradecanoyl-[acyl-carrier protein] + NADP+ <=> 3-Oxotetradecanoyl-[acp] + NADPH + H+ (R04566, EC 1.1.1.100). Catalysed by 3-oxoacyl-[acyl-carrier protein] reductase: Dtpsy_2631, Dtpsy_2744, Dtpsy_3330.
23. (3R)-3-Hydroxytetradecanoyl-[acyl-carrier protein] <=> trans-Tetradec-2-enoyl-[acp]. (3R)-3-Hydroxytetradecanoyl-[acyl-carrier protein] <=> trans-Tetradec-2-enoyl-[acp] + H2O (R04568, EC 4.2.1.59). Catalysed by 3-hydroxyacyl-[acyl-carrier protein] dehydratase / trans-2-decenoyl-[acyl-carrier protein] isomerase: Dtpsy_0541; 3-hydroxyacyl-[acyl-carrier-protein] dehydratase: Dtpsy_1234.
24. trans-Tetradec-2-enoyl-[acp] <=> Tetradecanoyl-[acp]. Tetradecanoyl-[acp] + NAD+ <=> trans-Tetradec-2-enoyl-[acp] + NADH + H+ (R04966, EC 1.3.1.9). Catalysed by enoyl-[acyl-carrier protein] reductase I: Dtpsy_1919. Alternatively: Tetradecanoyl-[acp] + NADP+ <=> trans-Tetradec-2-enoyl-[acp] + NADPH + H+ (R04967, EC 1.3.1.10). Catalysed by enoyl-[acyl-carrier protein] reductase I: Dtpsy_1919.
25. Tetradecanoyl-[acp] + Malonyl-[acyl-carrier protein] <=> 3-Oxohexadecanoyl-[acp]. Tetradecanoyl-[acp] + Malonyl-[acyl-carrier protein] <=> 3-Oxohexadecanoyl-[acp] + CO2 + Acyl-carrier protein (R04968, EC 2.3.1.179, 2.3.1.41). Catalysed by 3-oxoacyl-[acyl-carrier-protein] synthase I: Dtpsy_0542; 3-oxoacyl-[acyl-carrier-protein] synthase II: Dtpsy_2629.
26. 3-Oxohexadecanoyl-[acp] <=> (3R)-3-Hydroxypalmitoyl-[acyl-carrier protein]. (3R)-3-Hydroxypalmitoyl-[acyl-carrier protein] + NADP+ <=> 3-Oxohexadecanoyl-[acp] + NADPH + H+ (R04543, EC 1.1.1.100). Catalysed by 3-oxoacyl-[acyl-carrier protein] reductase: Dtpsy_2631, Dtpsy_2744, Dtpsy_3330.
27. (3R)-3-Hydroxypalmitoyl-[acyl-carrier protein] <=> trans-Hexadec-2-enoyl-[acp]. (3R)-3-Hydroxypalmitoyl-[acyl-carrier protein] <=> trans-Hexadec-2-enoyl-[acp] + H2O (R04544, EC 4.2.1.59). Catalysed by 3-hydroxyacyl-[acyl-carrier protein] dehydratase / trans-2-decenoyl-[acyl-carrier protein] isomerase: Dtpsy_0541; 3-hydroxyacyl-[acyl-carrier-protein] dehydratase: Dtpsy_1234.
28. trans-Hexadec-2-enoyl-[acp] <=> Hexadecanoyl-[acp]. Hexadecanoyl-[acp] + NAD+ <=> trans-Hexadec-2-enoyl-[acp] + NADH + H+ (R04969, EC 1.3.1.9). Catalysed by enoyl-[acyl-carrier protein] reductase I: Dtpsy_1919. Alternatively: Hexadecanoyl-[acp] + NADP+ <=> trans-Hexadec-2-enoyl-[acp] + NADPH + H+ (R04970, EC 1.3.1.10). Catalysed by enoyl-[acyl-carrier protein] reductase I: Dtpsy_1919.

[beta-Oxidation (module M00087, complete in this genome)]
1. Palmitoyl-CoA <=> trans-Hexadec-2-enoyl-CoA. Palmitoyl-CoA + FAD <=> trans-Hexadec-2-enoyl-CoA + FADH2 (R01279, EC 1.3.8.7, 1.3.8.8). Catalysed by acyl-CoA dehydrogenase: Dtpsy_0078, Dtpsy_0136, Dtpsy_0224, Dtpsy_1945; long-chain-acyl-CoA dehydrogenase: Dtpsy_0120.
2. trans-Hexadec-2-enoyl-CoA <=> (S)-3-Hydroxyhexadecanoyl-CoA. (S)-3-Hydroxyhexadecanoyl-CoA <=> trans-Hexadec-2-enoyl-CoA + H2O (R04738, EC 4.2.1.17). Catalysed by enoyl-CoA hydratase: Dtpsy_2933.
3. (S)-3-Hydroxyhexadecanoyl-CoA <=> 3-Oxopalmitoyl-CoA. (S)-3-Hydroxyhexadecanoyl-CoA + NAD+ <=> 3-Oxopalmitoyl-CoA + NADH + H+ (R04737, EC 1.1.1.35). Catalysed by 3-hydroxyacyl-CoA dehydrogenase: Dtpsy_0573, Dtpsy_2020, Dtpsy_3020.
4. 3-Oxopalmitoyl-CoA <=> Tetradecanoyl-CoA + Acetyl-CoA. Tetradecanoyl-CoA + Acetyl-CoA <=> CoA + 3-Oxopalmitoyl-CoA (R03991, EC 2.3.1.16). Catalysed by acetyl-CoA acyltransferase: Dtpsy_0122, Dtpsy_0574.
5. Tetradecanoyl-CoA <=> trans-Tetradec-2-enoyl-CoA. Tetradecanoyl-CoA + FAD <=> trans-Tetradec-2-enoyl-CoA + FADH2 (R03990, EC 1.3.8.7, 1.3.8.8). Catalysed by acyl-CoA dehydrogenase: Dtpsy_0078, Dtpsy_0136, Dtpsy_0224, Dtpsy_1945; long-chain-acyl-CoA dehydrogenase: Dtpsy_0120.
6. trans-Tetradec-2-enoyl-CoA <=> (S)-3-Hydroxytetradecanoyl-CoA. (S)-3-Hydroxytetradecanoyl-CoA <=> trans-Tetradec-2-enoyl-CoA + H2O (R04740, EC 4.2.1.17). Catalysed by enoyl-CoA hydratase: Dtpsy_2933.
7. (S)-3-Hydroxytetradecanoyl-CoA <=> 3-Oxotetradecanoyl-CoA. (S)-3-Hydroxytetradecanoyl-CoA + NAD+ <=> 3-Oxotetradecanoyl-CoA + NADH (R04739, EC 1.1.1.35). Catalysed by 3-hydroxyacyl-CoA dehydrogenase: Dtpsy_0573, Dtpsy_2020, Dtpsy_3020.
8. 3-Oxotetradecanoyl-CoA <=> Lauroyl-CoA + Acetyl-CoA. Lauroyl-CoA + Acetyl-CoA <=> CoA + 3-Oxotetradecanoyl-CoA (R03858, EC 2.3.1.16). Catalysed by acetyl-CoA acyltransferase: Dtpsy_0122, Dtpsy_0574.
9. Lauroyl-CoA <=> 2-trans-Dodecenoyl-CoA. Lauroyl-CoA + FAD <=> 2-trans-Dodecenoyl-CoA + FADH2 (R03857, EC 1.3.8.7, 1.3.8.8). Catalysed by acyl-CoA dehydrogenase: Dtpsy_0078, Dtpsy_0136, Dtpsy_0224, Dtpsy_1945; long-chain-acyl-CoA dehydrogenase: Dtpsy_0120.
10. 2-trans-Dodecenoyl-CoA <=> (S)-3-Hydroxydodecanoyl-CoA. (S)-3-Hydroxydodecanoyl-CoA <=> 2-trans-Dodecenoyl-CoA + H2O (R04170, EC 4.2.1.17). Catalysed by enoyl-CoA hydratase: Dtpsy_2933.
11. (S)-3-Hydroxydodecanoyl-CoA <=> 3-Oxododecanoyl-CoA. (S)-3-Hydroxydodecanoyl-CoA + NAD+ <=> 3-Oxododecanoyl-CoA + NADH + H+ (R04741, EC 1.1.1.35). Catalysed by 3-hydroxyacyl-CoA dehydrogenase: Dtpsy_0573, Dtpsy_2020, Dtpsy_3020.
12. 3-Oxododecanoyl-CoA <=> Decanoyl-CoA + Acetyl-CoA. Decanoyl-CoA + Acetyl-CoA <=> CoA + 3-Oxododecanoyl-CoA (R04742, EC 2.3.1.16). Catalysed by acetyl-CoA acyltransferase: Dtpsy_0122, Dtpsy_0574.
13. Decanoyl-CoA <=> trans-Dec-2-enoyl-CoA. Decanoyl-CoA + FAD <=> trans-Dec-2-enoyl-CoA + FADH2 (R04754, EC 1.3.8.7, 1.3.8.8). Catalysed by acyl-CoA dehydrogenase: Dtpsy_0078, Dtpsy_0136, Dtpsy_0224, Dtpsy_1945; long-chain-acyl-CoA dehydrogenase: Dtpsy_0120.
14. trans-Dec-2-enoyl-CoA <=> (S)-Hydroxydecanoyl-CoA. (S)-Hydroxydecanoyl-CoA <=> trans-Dec-2-enoyl-CoA + H2O (R04744, EC 4.2.1.17). Catalysed by enoyl-CoA hydratase: Dtpsy_2933.
15. (S)-Hydroxydecanoyl-CoA <=> 3-Oxodecanoyl-CoA. (S)-Hydroxydecanoyl-CoA + NAD+ <=> 3-Oxodecanoyl-CoA + NADH + H+ (R04743, EC 1.1.1.35). Catalysed by 3-hydroxyacyl-CoA dehydrogenase: Dtpsy_0573, Dtpsy_2020, Dtpsy_3020.
16. 3-Oxodecanoyl-CoA <=> Octanoyl-CoA + Acetyl-CoA. Octanoyl-CoA + Acetyl-CoA <=> CoA + 3-Oxodecanoyl-CoA (R03778, EC 2.3.1.16). Catalysed by acetyl-CoA acyltransferase: Dtpsy_0122, Dtpsy_0574.
17. Octanoyl-CoA <=> trans-Oct-2-enoyl-CoA. Octanoyl-CoA + FAD <=> trans-Oct-2-enoyl-CoA + FADH2 (R03777, EC 1.3.8.7, 1.3.8.8). Catalysed by acyl-CoA dehydrogenase: Dtpsy_0078, Dtpsy_0136, Dtpsy_0224, Dtpsy_1945; long-chain-acyl-CoA dehydrogenase: Dtpsy_0120.
18. trans-Oct-2-enoyl-CoA <=> (S)-3-Hydroxyoctanoyl-CoA. (S)-3-Hydroxyoctanoyl-CoA <=> trans-Oct-2-enoyl-CoA + H2O (R04746, EC 4.2.1.17). Catalysed by enoyl-CoA hydratase: Dtpsy_2933.
19. (S)-3-Hydroxyoctanoyl-CoA <=> 3-Oxooctanoyl-CoA. (S)-3-Hydroxyoctanoyl-CoA + NAD+ <=> 3-Oxooctanoyl-CoA + NADH + H+ (R04745, EC 1.1.1.35). Catalysed by 3-hydroxyacyl-CoA dehydrogenase: Dtpsy_0573, Dtpsy_2020, Dtpsy_3020.
20. 3-Oxooctanoyl-CoA <=> Hexanoyl-CoA + Acetyl-CoA. Hexanoyl-CoA + Acetyl-CoA <=> CoA + 3-Oxooctanoyl-CoA (R04747, EC 2.3.1.16). Catalysed by acetyl-CoA acyltransferase: Dtpsy_0122, Dtpsy_0574.
21. Hexanoyl-CoA <=> trans-Hex-2-enoyl-CoA. Hexanoyl-CoA + FAD <=> trans-Hex-2-enoyl-CoA + FADH2 (R04751, EC 1.3.8.1, 1.3.8.7, 1.3.8.8). Catalysed by butyryl-CoA dehydrogenase: Dtpsy_3052; acyl-CoA dehydrogenase: Dtpsy_0078, Dtpsy_0136, Dtpsy_0224, Dtpsy_1945; long-chain-acyl-CoA dehydrogenase: Dtpsy_0120.
22. trans-Hex-2-enoyl-CoA <=> (S)-Hydroxyhexanoyl-CoA. (S)-Hydroxyhexanoyl-CoA <=> trans-Hex-2-enoyl-CoA + H2O (R04749, EC 4.2.1.17). Catalysed by enoyl-CoA hydratase: Dtpsy_2933.
23. (S)-Hydroxyhexanoyl-CoA <=> 3-Oxohexanoyl-CoA. (S)-Hydroxyhexanoyl-CoA + NAD+ <=> 3-Oxohexanoyl-CoA + NADH + H+ (R04748, EC 1.1.1.35). Catalysed by 3-hydroxyacyl-CoA dehydrogenase: Dtpsy_0573, Dtpsy_2020, Dtpsy_3020.
24. 3-Oxohexanoyl-CoA <=> Butanoyl-CoA + Acetyl-CoA. Acetyl-CoA + Butanoyl-CoA <=> CoA + 3-Oxohexanoyl-CoA (R01177, EC 2.3.1.16, 2.3.1.9). Catalysed by acetyl-CoA C-acetyltransferase: Dtpsy_0032, Dtpsy_0142, Dtpsy_1542, Dtpsy_1682, Dtpsy_1734, Dtpsy_2019, Dtpsy_3019, Dtpsy_3054; acetyl-CoA acyltransferase: Dtpsy_0122, Dtpsy_0574.
25. Butanoyl-CoA <=> Crotonoyl-CoA. Butanoyl-CoA + FAD <=> FADH2 + Crotonoyl-CoA (R01175, EC 1.3.8.1, 1.3.8.7). Catalysed by butyryl-CoA dehydrogenase: Dtpsy_3052; acyl-CoA dehydrogenase: Dtpsy_0078, Dtpsy_0136, Dtpsy_0224, Dtpsy_1945.
26. Crotonoyl-CoA <=> (S)-3-Hydroxybutanoyl-CoA. (S)-3-Hydroxybutanoyl-CoA <=> Crotonoyl-CoA + H2O (R03026, EC 4.2.1.17). Catalysed by enoyl-CoA hydratase: Dtpsy_2933.
27. (S)-3-Hydroxybutanoyl-CoA <=> Acetoacetyl-CoA. (S)-3-Hydroxybutanoyl-CoA + NAD+ <=> Acetoacetyl-CoA + NADH + H+ (R01975, EC 1.1.1.35). Catalysed by 3-hydroxyacyl-CoA dehydrogenase: Dtpsy_0573, Dtpsy_2020, Dtpsy_3020.
28. Acetoacetyl-CoA <=> Acetyl-CoA. 2 Acetyl-CoA <=> CoA + Acetoacetyl-CoA (R00238, EC 2.3.1.16, 2.3.1.9). Catalysed by acetyl-CoA C-acetyltransferase: Dtpsy_0032, Dtpsy_0142, Dtpsy_1542, Dtpsy_1682, Dtpsy_1734, Dtpsy_2019, Dtpsy_3019, Dtpsy_3054; acetyl-CoA acyltransferase: Dtpsy_0122, Dtpsy_0574.

[Tetrahydrofolate biosynthesis, GTP => THF (module M00126, complete in this genome)]
1. GTP <=> Formamidopyrimidine nucleoside triphosphate. GTP + H2O <=> Formamidopyrimidine nucleoside triphosphate (R00428, EC 3.5.4.16). Catalysed by GTP cyclohydrolase IA: Dtpsy_0808.
2. Formamidopyrimidine nucleoside triphosphate <=> 2,5-Diaminopyrimidine nucleoside triphosphate. Formamidopyrimidine nucleoside triphosphate + H2O <=> 2,5-Diaminopyrimidine nucleoside triphosphate + Formate (R05046, EC 3.5.4.16). Catalysed by GTP cyclohydrolase IA: Dtpsy_0808.
3. 2,5-Diaminopyrimidine nucleoside triphosphate <=> 2,5-Diamino-6-(5'-triphosphoryl-3',4'-trihydroxy-2'-oxopentyl)-amino-4-oxopyrimidine (R05048, EC 3.5.4.16). Catalysed by GTP cyclohydrolase IA: Dtpsy_0808.
4. 2,5-Diamino-6-(5'-triphosphoryl-3',4'-trihydroxy-2'-oxopentyl)-amino-4-oxopyrimidine <=> 7,8-Dihydroneopterin 3'-triphosphate. 7,8-Dihydroneopterin 3'-triphosphate + H2O <=> 2,5-Diamino-6-(5'-triphosphoryl-3',4'-trihydroxy-2'-oxopentyl)-amino-4-oxopyrimidine (R04639, EC 3.5.4.16). Catalysed by GTP cyclohydrolase IA: Dtpsy_0808.
5. 7,8-Dihydroneopterin 3'-triphosphate <=> Dihydroneopterin phosphate. 7,8-Dihydroneopterin 3'-triphosphate + H2O <=> Dihydroneopterin phosphate + Diphosphate (R04638, EC 3.6.1.67). Catalysed by dihydroneopterin triphosphate diphosphatase: Dtpsy_0805.
6. Dihydroneopterin phosphate <=> 7,8-Dihydroneopterin. Reaction R04621. No gene is listed for this step.
* Alternative to steps 5-6: 7,8-Dihydroneopterin 3'-triphosphate <=> 7,8-Dihydroneopterin. 7,8-Dihydroneopterin 3'-triphosphate + 3 H2O <=> 7,8-Dihydroneopterin + 3 Orthophosphate (R04620, EC 3.1.3.1). Catalysed by alkaline phosphatase D: Dtpsy_1077, Dtpsy_2905.
7. 7,8-Dihydroneopterin <=> 6-(Hydroxymethyl)-7,8-dihydropterin. 7,8-Dihydroneopterin <=> Glycolaldehyde + 6-(Hydroxymethyl)-7,8-dihydropterin (R03504, EC 4.1.2.25). Catalysed by 7,8-dihydroneopterin aldolase/epimerase/oxygenase: Dtpsy_0506, Dtpsy_0507.
8. 6-(Hydroxymethyl)-7,8-dihydropterin <=> 6-Hydroxymethyl-7,8-dihydropterin diphosphate. ATP + 6-(Hydroxymethyl)-7,8-dihydropterin <=> AMP + 6-Hydroxymethyl-7,8-dihydropterin diphosphate (R03503, EC 2.7.6.3). Catalysed by 2-amino-4-hydroxy-6-hydroxymethyldihydropteridine diphosphokinase: Dtpsy_2417.
9. From the product of step 7: 6-(Hydroxymethyl)-7,8-dihydropterin <=> Dihydropteroate. 6-(Hydroxymethyl)-7,8-dihydropterin + 4-Aminobenzoate <=> Dihydropteroate + H2O (R03066, EC 2.5.1.15). Catalysed by dihydropteroate synthase: Dtpsy_1476.
10. From the product of step 8: 6-Hydroxymethyl-7,8-dihydropterin diphosphate <=> Dihydropteroate. 6-Hydroxymethyl-7,8-dihydropterin diphosphate + 4-Aminobenzoate <=> Diphosphate + Dihydropteroate (R03067, EC 2.5.1.15). Catalysed by dihydropteroate synthase: Dtpsy_1476.
11. Dihydropteroate <=> Dihydrofolate. ATP + Dihydropteroate + L-Glutamate <=> ADP + Orthophosphate + Dihydrofolate (R02237, EC 6.3.2.12, 6.3.2.17). Catalysed by dihydrofolate synthase / folylpolyglutamate synthase: Dtpsy_2229.
12. Dihydrofolate <=> Tetrahydrofolate. Tetrahydrofolate + NAD+ <=> Dihydrofolate + NADH + H+ (R00936, EC 1.5.1.3). Catalysed by dihydrofolate reductase: Dtpsy_1115. Alternatively: Tetrahydrofolate + NADP+ <=> Dihydrofolate + NADPH + H+ (R00939, EC 1.5.1.3). Catalysed by dihydrofolate reductase: Dtpsy_1115.

[Citrate cycle (TCA cycle, Krebs cycle) (module M00009, complete in this genome)]
1. Acetyl-CoA + Oxaloacetate <=> Citrate. Citrate + CoA <=> Acetyl-CoA + H2O + Oxaloacetate (R00351, EC 2.3.3.1, 2.3.3.5). Catalysed by citrate synthase: Dtpsy_2288; 2-methylcitrate synthase: Dtpsy_2079.
2. Citrate <=> Isocitrate. Citrate <=> cis-Aconitate + H2O (R01325, EC 4.2.1.3). Catalysed by aconitate hydratase: Dtpsy_1066; aconitate hydratase 2 / 2-methylisocitrate dehydratase: Dtpsy_2277. Then: Isocitrate <=> cis-Aconitate + H2O (R01900, EC 4.2.1.3). Catalysed by aconitate hydratase: Dtpsy_1066; aconitate hydratase 2 / 2-methylisocitrate dehydratase: Dtpsy_2277. Alternatively: Citrate <=> Isocitrate (R01324, EC 4.2.1.3). Catalysed by aconitate hydratase: Dtpsy_1066; aconitate hydratase 2 / 2-methylisocitrate dehydratase: Dtpsy_2277.
3. Isocitrate <=> 2-Oxoglutarate. Isocitrate + NADP+ <=> Oxalosuccinate + NADPH + H+ (R01899, EC 1.1.1.42). Catalysed by isocitrate dehydrogenase: Dtpsy_1559, Dtpsy_1562. Then: Oxalosuccinate <=> 2-Oxoglutarate + CO2 (R00268, EC 1.1.1.42). Catalysed by isocitrate dehydrogenase: Dtpsy_1559, Dtpsy_1562. Alternatively: Isocitrate + NADP+ <=> 2-Oxoglutarate + CO2 + NADPH + H+ (R00267, EC 1.1.1.42). Catalysed by isocitrate dehydrogenase: Dtpsy_1559, Dtpsy_1562.
4. 2-Oxoglutarate + Enzyme N6-(lipoyl)lysine => [Dihydrolipoyllysine-residue succinyltransferase] S-succinyldihydrolipoyllysine. 2-Oxoglutarate + Thiamin diphosphate <=> 3-Carboxy-1-hydroxypropyl-ThPP + CO2 (R00621, EC 1.2.4.2). Catalysed by 2-oxoglutarate dehydrogenase E1 component: Dtpsy_1906. Then: 3-Carboxy-1-hydroxypropyl-ThPP + Enzyme N6-(lipoyl)lysine <=> [Dihydrolipoyllysine-residue succinyltransferase] S-succinyldihydrolipoyllysine + Thiamin diphosphate (R03316, EC 1.2.4.2). Catalysed by 2-oxoglutarate dehydrogenase E1 component: Dtpsy_1906. Alternatively: 2-Oxoglutarate + Enzyme N6-(lipoyl)lysine <=> [Dihydrolipoyllysine-residue succinyltransferase] S-succinyldihydrolipoyllysine + CO2 (R01700, EC 1.2.4.2). Catalysed by 2-oxoglutarate dehydrogenase E1 component: Dtpsy_1906.
5. [Dihydrolipoyllysine-residue succinyltransferase] S-succinyldihydrolipoyllysine => Succinyl-CoA + Enzyme N6-(dihydrolipoyl)lysine. Succinyl-CoA + Enzyme N6-(dihydrolipoyl)lysine <=> CoA + [Dihydrolipoyllysine-residue succinyltransferase] S-succinyldihydrolipoyllysine (R02570, EC 2.3.1.61). Catalysed by 2-oxoglutarate dehydrogenase E2 component (dihydrolipoamide succinyltransferase): Dtpsy_1905.
6. Enzyme N6-(dihydrolipoyl)lysine <=> Enzyme N6-(lipoyl)lysine. Enzyme N6-(dihydrolipoyl)lysine + NAD+ <=> Enzyme N6-(lipoyl)lysine + NADH + H+ (R07618, EC 1.8.1.4). Catalysed by dihydrolipoyl dehydrogenase: Dtpsy_1140, Dtpsy_1629, Dtpsy_1659, Dtpsy_1904.
7. Succinyl-CoA <=> Succinate. ATP + Succinate + CoA <=> ADP + Orthophosphate + Succinyl-CoA (R00405, EC 6.2.1.5). Catalysed by succinyl-CoA synthetase alpha subunit: Dtpsy_3391; succinyl-CoA synthetase beta subunit: Dtpsy_3392. Alternatively: Succinyl-CoA + Acetate <=> Acetyl-CoA + Succinate (R10343, EC 2.8.3.18). Catalysed by succinyl-CoA:acetate CoA-transferase: Dtpsy_0066.
8. Succinate <=> Fumarate. Quinone + Succinate <=> Hydroquinone + Fumarate (R02164, EC 1.3.5.1). Catalysed by succinate dehydrogenase flavoprotein subunit: Dtpsy_2285; succinate dehydrogenase iron-sulfur subunit: Dtpsy_2286; succinate dehydrogenase cytochrome b subunit: Dtpsy_2283; succinate dehydrogenase membrane anchor subunit: Dtpsy_2284.
9. Fumarate <=> (S)-Malate. (S)-Malate <=> Fumarate + H2O (R01082, EC 4.2.1.2). Catalysed by fumarate hydratase, class I: Dtpsy_0974; fumarate hydratase, class II: Dtpsy_0975.
10. (S)-Malate <=> Oxaloacetate. (S)-Malate + NAD+ <=> Oxaloacetate + NADH + H+ (R00342, EC 1.1.1.37). Catalysed by malate dehydrogenase: Dtpsy_2281.

[Valine/isoleucine biosynthesis, pyruvate => valine / 2-oxobutanoate => isoleucine (module M00019, complete in this genome)]
1. Pyruvate <=> (S)-2-Acetolactate. (S)-2-Acetolactate + CO2 <=> 2 Pyruvate (R00226, EC 2.2.1.6). Catalysed by acetolactate synthase I/II/III large subunit: Dtpsy_1340, Dtpsy_1953, Dtpsy_2811; acetolactate synthase I/III small subunit: Dtpsy_1952.
2. (S)-2-Acetolactate <=> 3-Hydroxy-3-methyl-2-oxobutanoic acid (R05071, EC 1.1.1.86). Catalysed by ketol-acid reductoisomerase: Dtpsy_1951.
3. 3-Hydroxy-3-methyl-2-oxobutanoic acid => (R)-2,3-Dihydroxy-3-methylbutanoate. (R)-2,3-Dihydroxy-3-methylbutanoate + NADP+ <=> 3-Hydroxy-3-methyl-2-oxobutanoic acid + NADPH + H+ (R04440, EC 1.1.1.86). Catalysed by ketol-acid reductoisomerase: Dtpsy_1951.
* Alternative to steps 2-3: (S)-2-Acetolactate => (R)-2,3-Dihydroxy-3-methylbutanoate. (R)-2,3-Dihydroxy-3-methylbutanoate + NADP+ <=> (S)-2-Acetolactate + NADPH + H+ (R04439, EC 1.1.1.86). Catalysed by ketol-acid reductoisomerase: Dtpsy_1951.
4. (R)-2,3-Dihydroxy-3-methylbutanoate <=> 3-Methyl-2-oxobutanoic acid. (R)-2,3-Dihydroxy-3-methylbutanoate <=> 3-Methyl-2-oxobutanoic acid + H2O (R04441, EC 4.2.1.9). Catalysed by dihydroxy-acid dehydratase: Dtpsy_0987, Dtpsy_0988.
5. 3-Methyl-2-oxobutanoic acid <=> L-Valine. L-Valine + 2-Oxoglutarate <=> 3-Methyl-2-oxobutanoic acid + L-Glutamate (R01214, EC 2.6.1.42). Catalysed by branched-chain amino acid aminotransferase: Dtpsy_0201.
6. New starting compound: 2-Oxobutanoate <=> (S)-2-Aceto-2-hydroxybutanoate. Pyruvate + 2-Oxobutanoate <=> (S)-2-Aceto-2-hydroxybutanoate + CO2 (R08648, EC 2.2.1.6). Catalysed by acetolactate synthase I/II/III large subunit: Dtpsy_1340, Dtpsy_1953, Dtpsy_2811; acetolactate synthase I/III small subunit: Dtpsy_1952.
7. (S)-2-Aceto-2-hydroxybutanoate <=> (R)-3-Hydroxy-3-methyl-2-oxopentanoate (R05069, EC 1.1.1.86). Catalysed by ketol-acid reductoisomerase: Dtpsy_1951.
8. (R)-3-Hydroxy-3-methyl-2-oxopentanoate => (R)-2,3-Dihydroxy-3-methylpentanoate. (R)-2,3-Dihydroxy-3-methylpentanoate + NADP+ <=> (R)-3-Hydroxy-3-methyl-2-oxopentanoate + NADPH + H+ (R05068, EC 1.1.1.86). Catalysed by ketol-acid reductoisomerase: Dtpsy_1951.
9. (R)-2,3-Dihydroxy-3-methylpentanoate <=> (S)-3-Methyl-2-oxopentanoic acid. (R)-2,3-Dihydroxy-3-methylpentanoate <=> (S)-3-Methyl-2-oxopentanoic acid + H2O (R05070, EC 4.2.1.9). Catalysed by dihydroxy-acid dehydratase: Dtpsy_0987, Dtpsy_0988.
10. (S)-3-Methyl-2-oxopentanoic acid <=> L-Isoleucine. L-Isoleucine + 2-Oxoglutarate <=> (S)-3-Methyl-2-oxopentanoic acid + L-Glutamate (R02199, EC 2.6.1.42). Catalysed by branched-chain amino acid aminotransferase: Dtpsy_0201.

[De novo purine biosynthesis, PRPP + glutamine => IMP (module M00048, complete in this genome)]
1. 5-Phospho-alpha-D-ribose 1-diphosphate + L-Glutamine <=> 5-Phosphoribosylamine. 5-Phosphoribosylamine + Diphosphate + L-Glutamate <=> L-Glutamine + 5-Phospho-alpha-D-ribose 1-diphosphate + H2O (R01072, EC 2.4.2.14). Catalysed by amidophosphoribosyltransferase: Dtpsy_2226.
2. 5-Phosphoribosylamine <=> 5'-Phosphoribosylglycinamide. ATP + 5-Phosphoribosylamine + Glycine <=> ADP + Orthophosphate + 5'-Phosphoribosylglycinamide (R04144, EC 6.3.4.13). Catalysed by phosphoribosylamine---glycine ligase: Dtpsy_1704.
3. 5'-Phosphoribosylglycinamide <=> 5'-Phosphoribosyl-N-formylglycinamide. 10-Formyltetrahydrofolate + 5'-Phosphoribosylglycinamide <=> Tetrahydrofolate + 5'-Phosphoribosyl-N-formylglycinamide (R04325, EC 2.1.2.2). Catalysed by phosphoribosylglycinamide formyltransferase 1: Dtpsy_2729.
4. 5'-Phosphoribosyl-N-formylglycinamide <=> 2-(Formamido)-N1-(5'-phosphoribosyl)acetamidine. ATP + 5'-Phosphoribosyl-N-formylglycinamide + L-Glutamine + H2O <=> ADP + Orthophosphate + 2-(Formamido)-N1-(5'-phosphoribosyl)acetamidine + L-Glutamate (R04463, EC 6.3.5.3). Catalysed by phosphoribosylformylglycinamidine synthase: Dtpsy_1582.
5. 2-(Formamido)-N1-(5'-phosphoribosyl)acetamidine <=> Aminoimidazole ribotide. ATP + 2-(Formamido)-N1-(5'-phosphoribosyl)acetamidine <=> ADP + Orthophosphate + Aminoimidazole ribotide (R04208, EC 6.3.3.1). Catalysed by phosphoribosylformylglycinamidine cyclo-ligase: Dtpsy_2421.
6. Aminoimidazole ribotide <=> 5-Carboxyamino-1-(5-phospho-D-ribosyl)imidazole. ATP + Aminoimidazole ribotide + HCO3- <=> ADP + Orthophosphate + 5-Carboxyamino-1-(5-phospho-D-ribosyl)imidazole (R07404, EC 6.3.4.18). Catalysed by 5-(carboxyamino)imidazole ribonucleotide synthase: Dtpsy_3283.
7. 5-Carboxyamino-1-(5-phospho-D-ribosyl)imidazole <=> 1-(5-Phospho-D-ribosyl)-5-amino-4-imidazolecarboxylate (R07405, EC 5.4.99.18). Catalysed by 5-(carboxyamino)imidazole ribonucleotide mutase: Dtpsy_3282.
8. 1-(5-Phospho-D-ribosyl)-5-amino-4-imidazolecarboxylate <=> 1-(5'-Phosphoribosyl)-5-amino-4-(N-succinocarboxamide)-imidazole. ATP + 1-(5-Phospho-D-ribosyl)-5-amino-4-imidazolecarboxylate + L-Aspartate <=> ADP + Orthophosphate + 1-(5'-Phosphoribosyl)-5-amino-4-(N-succinocarboxamide)-imidazole (R04591, EC 6.3.2.6). Catalysed by phosphoribosylaminoimidazole-succinocarboxamide synthase: Dtpsy_3276.
9. 1-(5'-Phosphoribosyl)-5-amino-4-(N-succinocarboxamide)-imidazole <=> 1-(5'-Phosphoribosyl)-5-amino-4-imidazolecarboxamide. 1-(5'-Phosphoribosyl)-5-amino-4-(N-succinocarboxamide)-imidazole <=> Fumarate + 1-(5'-Phosphoribosyl)-5-amino-4-imidazolecarboxamide (R04559, EC 4.3.2.2). Catalysed by adenylosuccinate lyase: Dtpsy_3376.
10. 1-(5'-Phosphoribosyl)-5-amino-4-imidazolecarboxamide <=> 1-(5'-Phosphoribosyl)-5-formamido-4-imidazolecarboxamide. 10-Formyltetrahydrofolate + 1-(5'-Phosphoribosyl)-5-amino-4-imidazolecarboxamide <=> Tetrahydrofolate + 1-(5'-Phosphoribosyl)-5-formamido-4-imidazolecarboxamide (R04560, EC 2.1.2.3). Catalysed by phosphoribosylaminoimidazolecarboxamide formyltransferase / IMP cyclohydrolase: Dtpsy_2907.
11. 1-(5'-Phosphoribosyl)-5-formamido-4-imidazolecarboxamide <=> IMP. IMP + H2O <=> 1-(5'-Phosphoribosyl)-5-formamido-4-imidazolecarboxamide (R01127, EC 3.5.4.10). Catalysed by phosphoribosylaminoimidazolecarboxamide formyltransferase / IMP cyclohydrolase: Dtpsy_2907.

[Heme biosynthesis, plants and bacteria, glutamate => heme (module M00121, complete in this genome)]
1. L-Glutamate <=> L-Glutamyl-tRNA(Glu). tRNA(Glu) + L-Glutamate + ATP <=> L-Glutamyl-tRNA(Glu) + Diphosphate + AMP (R05578, EC 6.1.1.17). Catalysed by glutamyl-tRNA synthetase: Dtpsy_2224.
2. L-Glutamyl-tRNA(Glu) <=> (S)-4-Amino-5-oxopentanoate. L-Glutamyl-tRNA(Glu) + NADPH + H+ <=> (S)-4-Amino-5-oxopentanoate + tRNA(Glu) + NADP+ (R04109, EC 1.2.1.70). Catalysed by glutamyl-tRNA reductase: Dtpsy_0781.
3. (S)-4-Amino-5-oxopentanoate <=> 5-Aminolevulinate. 5-Aminolevulinate <=> (S)-4-Amino-5-oxopentanoate (R02272, EC 5.4.3.8). Catalysed by glutamate-1-semialdehyde 2,1-aminomutase: Dtpsy_2904.
4. 5-Aminolevulinate <=> Porphobilinogen. 2 5-Aminolevulinate <=> Porphobilinogen + 2 H2O (R00036, EC 4.2.1.24). Catalysed by porphobilinogen synthase: Dtpsy_0261.
5. Porphobilinogen <=> Hydroxymethylbilane. 4 Porphobilinogen + H2O <=> Hydroxymethylbilane + 4 Ammonia (R00084, EC 2.5.1.61). Catalysed by hydroxymethylbilane synthase: Dtpsy_2377.
6. Hydroxymethylbilane <=> Uroporphyrinogen III. Hydroxymethylbilane <=> Uroporphyrinogen III + H2O (R03165, EC 4.2.1.75). Catalysed by uroporphyrinogen-III synthase: Dtpsy_2378.
7. Uroporphyrinogen III <=> Coproporphyrinogen III. Uroporphyrinogen III <=> Coproporphyrinogen III + 4 CO2 (R03197, EC 4.1.1.37). Catalysed by uroporphyrinogen decarboxylase: Dtpsy_3134.
8. Coproporphyrinogen III <=> Protoporphyrinogen IX. Coproporphyrinogen III + Oxygen <=> Protoporphyrinogen IX + 2 CO2 + 2 H2O (R03220, EC 1.3.3.3). Catalysed by coproporphyrinogen III oxidase: Dtpsy_1705. Alternatively: Coproporphyrinogen III + 2 S-Adenosyl-L-methionine <=> Protoporphyrinogen IX + 2 CO2 + 2 L-Methionine + 2 5'-Deoxyadenosine (R06895, EC 1.3.98.3). Catalysed by oxygen-independent coproporphyrinogen III oxidase: Dtpsy_1008.
